Fatty acid metabolism - Vitreoscilla massiliensis
KEGG pathway vms01212
Organism: Vitreoscilla massiliensis (Prokaryotes > Bacteria > Betaproteobacteria > Vitreoscilla)
Genes are placed on KEGG's reference pathway by orthology. The organism may not use every step.
Only part of this genome's gene assignments is listed here.
Class: Pathway map

[Fatty acid biosynthesis, elongation (module M00083, complete in this genome)]
(1) Acetyl-[acyl-carrier protein] + Malonyl-[acyl-carrier protein] => Acetoacetyl-[acp]. Acetyl-[acyl-carrier protein] + Malonyl-[acyl-carrier protein] <=> Acetoacetyl-[acp] + CO2 + Acyl-carrier protein (R04355, EC 2.3.1.179, 2.3.1.41). Catalysed by 3-oxoacyl-[acyl-carrier-protein] synthase I: LVJ82_03325; 3-oxoacyl-[acyl-carrier-protein] synthase II: LVJ82_03340, fabF (LVJ82_05225).
(2) Acetoacetyl-[acp] => (3R)-3-Hydroxybutanoyl-[acyl-carrier protein]. (3R)-3-Hydroxybutanoyl-[acyl-carrier protein] + NADP+ <=> Acetoacetyl-[acp] + NADPH + H+ (R04533, EC 1.1.1.100). Catalysed by 3-oxoacyl-[acyl-carrier protein] reductase: fabG (LVJ82_03335), LVJ82_03800, fabG (LVJ82_04100), LVJ82_04195, fabG (LVJ82_11265).
(3) (3R)-3-Hydroxybutanoyl-[acyl-carrier protein] => But-2-enoyl-[acyl-carrier protein]. (3R)-3-Hydroxybutanoyl-[acyl-carrier protein] <=> But-2-enoyl-[acyl-carrier protein] + H2O (R04428, EC 4.2.1.59). Catalysed by 3-hydroxyacyl-[acyl-carrier-protein] dehydratase: fabZ (LVJ82_06715).
(4) But-2-enoyl-[acyl-carrier protein] => Butyryl-[acp]. Butyryl-[acp] + NAD+ <=> But-2-enoyl-[acyl-carrier protein] + NADH + H+ (R04429, EC 1.3.1.9). Catalysed by enoyl-[acyl-carrier protein] reductase I: fabI (LVJ82_16455). Alternatively: Butyryl-[acp] + NADP+ <=> But-2-enoyl-[acyl-carrier protein] + NADPH + H+ (R04430, EC 1.3.1.10). Catalysed by enoyl-[acyl-carrier protein] reductase I: fabI.
(5) Butyryl-[acp] + Malonyl-[acyl-carrier protein] => 3-Oxohexanoyl-[acp]. Butyryl-[acp] + Malonyl-[acyl-carrier protein] <=> 3-Oxohexanoyl-[acp] + CO2 + Acyl-carrier protein (R04952, EC 2.3.1.179, 2.3.1.41). Catalysed by 3-oxoacyl-[acyl-carrier-protein] synthase I: LVJ82_03325; 3-oxoacyl-[acyl-carrier-protein] synthase II: LVJ82_03340, fabF.
(6) 3-Oxohexanoyl-[acp] => (3R)-3-Hydroxyhexanoyl-[acyl-carrier protein]. (3R)-3-Hydroxyhexanoyl-[acyl-carrier protein] + NADP+ <=> 3-Oxohexanoyl-[acp] + NADPH + H+ (R04953, EC 1.1.1.100). Catalysed by 3-oxoacyl-[acyl-carrier protein] reductase: fabG, LVJ82_03800, LVJ82_04195.
(7) (3R)-3-Hydroxyhexanoyl-[acyl-carrier protein] => trans-Hex-2-enoyl-[acp]. (3R)-3-Hydroxyhexanoyl-[acyl-carrier protein] <=> trans-Hex-2-enoyl-[acp] + H2O (R04954, EC 4.2.1.59). Catalysed by 3-hydroxyacyl-[acyl-carrier-protein] dehydratase: fabZ.
(8) trans-Hex-2-enoyl-[acp] => Hexanoyl-[acp]. Hexanoyl-[acp] + NAD+ <=> trans-Hex-2-enoyl-[acp] + NADH + H+ (R04955, EC 1.3.1.9). Catalysed by enoyl-[acyl-carrier protein] reductase I: fabI. Alternatively: Hexanoyl-[acp] + NADP+ <=> trans-Hex-2-enoyl-[acp] + NADPH + H+ (R04956, EC 1.3.1.10). Catalysed by enoyl-[acyl-carrier protein] reductase I: fabI.
(9) Hexanoyl-[acp] + Malonyl-[acyl-carrier protein] => 3-Oxooctanoyl-[acp]. Hexanoyl-[acp] + Malonyl-[acyl-carrier protein] <=> 3-Oxooctanoyl-[acp] + CO2 + Acyl-carrier protein (R04957, EC 2.3.1.179, 2.3.1.41). Catalysed by 3-oxoacyl-[acyl-carrier-protein] synthase I: LVJ82_03325; 3-oxoacyl-[acyl-carrier-protein] synthase II: LVJ82_03340, fabF.
(10) 3-Oxooctanoyl-[acp] => (3R)-3-Hydroxyoctanoyl-[acyl-carrier protein]. (3R)-3-Hydroxyoctanoyl-[acyl-carrier protein] + NADP+ <=> 3-Oxooctanoyl-[acp] + NADPH + H+ (R04536, EC 1.1.1.100). Catalysed by 3-oxoacyl-[acyl-carrier protein] reductase: fabG, LVJ82_03800, LVJ82_04195.
(11) (3R)-3-Hydroxyoctanoyl-[acyl-carrier protein] => trans-Oct-2-enoyl-[acp]. (3R)-3-Hydroxyoctanoyl-[acyl-carrier protein] <=> trans-Oct-2-enoyl-[acp] + H2O (R04537, EC 4.2.1.59). Catalysed by 3-hydroxyacyl-[acyl-carrier-protein] dehydratase: fabZ.
(12) trans-Oct-2-enoyl-[acp] => Octanoyl-[acp]. Octanoyl-[acp] + NAD+ <=> trans-Oct-2-enoyl-[acp] + NADH + H+ (R04958, EC 1.3.1.9). Catalysed by enoyl-[acyl-carrier protein] reductase I: fabI. Alternatively: Octanoyl-[acp] + NADP+ <=> trans-Oct-2-enoyl-[acp] + NADPH + H+ (R04959, EC 1.3.1.10). Catalysed by enoyl-[acyl-carrier protein] reductase I: fabI.
(13) Octanoyl-[acp] + Malonyl-[acyl-carrier protein] => 3-Oxodecanoyl-[acp]. Octanoyl-[acp] + Malonyl-[acyl-carrier protein] <=> 3-Oxodecanoyl-[acp] + CO2 + Acyl-carrier protein (R04960, EC 2.3.1.179, 2.3.1.41). Catalysed by 3-oxoacyl-[acyl-carrier-protein] synthase I: LVJ82_03325; 3-oxoacyl-[acyl-carrier-protein] synthase II: LVJ82_03340, fabF.
(14) 3-Oxodecanoyl-[acp] => (3R)-3-Hydroxydecanoyl-[acyl-carrier protein]. (3R)-3-Hydroxydecanoyl-[acyl-carrier protein] + NADP+ <=> 3-Oxodecanoyl-[acp] + NADPH (R04534, EC 1.1.1.100). Catalysed by 3-oxoacyl-[acyl-carrier protein] reductase: fabG, LVJ82_03800, LVJ82_04195.
(15) (3R)-3-Hydroxydecanoyl-[acyl-carrier protein] => trans-Dec-2-enoyl-[acp]. (3R)-3-Hydroxydecanoyl-[acyl-carrier protein] <=> trans-Dec-2-enoyl-[acp] + H2O (R04535, EC 4.2.1.59). Catalysed by 3-hydroxyacyl-[acyl-carrier-protein] dehydratase: fabZ.
(16) trans-Dec-2-enoyl-[acp] => Decanoyl-[acp]. Decanoyl-[acp] + NAD+ <=> trans-Dec-2-enoyl-[acp] + NADH + H+ (R04961, EC 1.3.1.9). Catalysed by enoyl-[acyl-carrier protein] reductase I: fabI. Alternatively: Decanoyl-[acp] + NADP+ <=> trans-Dec-2-enoyl-[acp] + NADPH + H+ (R04962, EC 1.3.1.10). Catalysed by enoyl-[acyl-carrier protein] reductase I: fabI.
(17) Decanoyl-[acp] + Malonyl-[acyl-carrier protein] => 3-Oxododecanoyl-[acp]. Decanoyl-[acp] + Malonyl-[acyl-carrier protein] <=> 3-Oxododecanoyl-[acp] + CO2 + Acyl-carrier protein (R04963, EC 2.3.1.179, 2.3.1.41). Catalysed by 3-oxoacyl-[acyl-carrier-protein] synthase I: LVJ82_03325; 3-oxoacyl-[acyl-carrier-protein] synthase II: LVJ82_03340, fabF.
(18) 3-Oxododecanoyl-[acp] => (3R)-3-Hydroxydodecanoyl-[acyl-carrier protein]. (3R)-3-Hydroxydodecanoyl-[acyl-carrier protein] + NADP+ <=> 3-Oxododecanoyl-[acp] + NADPH + H+ (R04964, EC 1.1.1.100). Catalysed by 3-oxoacyl-[acyl-carrier protein] reductase: fabG, LVJ82_03800, LVJ82_04195.
(19) (3R)-3-Hydroxydodecanoyl-[acyl-carrier protein] => trans-Dodec-2-enoyl-[acp]. (3R)-3-Hydroxydodecanoyl-[acyl-carrier protein] <=> trans-Dodec-2-enoyl-[acp] + H2O (R04965, EC 4.2.1.59). Catalysed by 3-hydroxyacyl-[acyl-carrier-protein] dehydratase: fabZ.
(20) trans-Dodec-2-enoyl-[acp] => Dodecanoyl-[acyl-carrier protein]. Dodecanoyl-[acyl-carrier protein] + NAD+ <=> trans-Dodec-2-enoyl-[acp] + NADH + H+ (R04724, EC 1.3.1.9). Catalysed by enoyl-[acyl-carrier protein] reductase I: fabI. Alternatively: Dodecanoyl-[acyl-carrier protein] + NADP+ <=> trans-Dodec-2-enoyl-[acp] + NADPH + H+ (R04725, EC 1.3.1.10). Catalysed by enoyl-[acyl-carrier protein] reductase I: fabI.
(21) Dodecanoyl-[acyl-carrier protein] + Malonyl-[acyl-carrier protein] => 3-Oxotetradecanoyl-[acp]. Dodecanoyl-[acyl-carrier protein] + Malonyl-[acyl-carrier protein] <=> 3-Oxotetradecanoyl-[acp] + CO2 + Acyl-carrier protein (R04726, EC 2.3.1.179, 2.3.1.41). Catalysed by 3-oxoacyl-[acyl-carrier-protein] synthase I: LVJ82_03325; 3-oxoacyl-[acyl-carrier-protein] synthase II: LVJ82_03340, fabF.
(22) 3-Oxotetradecanoyl-[acp] => (3R)-3-Hydroxytetradecanoyl-[acyl-carrier protein]. (3R)-3-Hydroxytetradecanoyl-[acyl-carrier protein] + NADP+ <=> 3-Oxotetradecanoyl-[acp] + NADPH + H+ (R04566, EC 1.1.1.100). Catalysed by 3-oxoacyl-[acyl-carrier protein] reductase: fabG, LVJ82_03800, LVJ82_04195.
(23) (3R)-3-Hydroxytetradecanoyl-[acyl-carrier protein] => trans-Tetradec-2-enoyl-[acp]. (3R)-3-Hydroxytetradecanoyl-[acyl-carrier protein] <=> trans-Tetradec-2-enoyl-[acp] + H2O (R04568, EC 4.2.1.59). Catalysed by 3-hydroxyacyl-[acyl-carrier-protein] dehydratase: fabZ.
(24) trans-Tetradec-2-enoyl-[acp] => Tetradecanoyl-[acp]. Tetradecanoyl-[acp] + NAD+ <=> trans-Tetradec-2-enoyl-[acp] + NADH + H+ (R04966, EC 1.3.1.9). Catalysed by enoyl-[acyl-carrier protein] reductase I: fabI. Alternatively: Tetradecanoyl-[acp] + NADP+ <=> trans-Tetradec-2-enoyl-[acp] + NADPH + H+ (R04967, EC 1.3.1.10). Catalysed by enoyl-[acyl-carrier protein] reductase I: fabI.
(25) Tetradecanoyl-[acp] + Malonyl-[acyl-carrier protein] => 3-Oxohexadecanoyl-[acp]. Tetradecanoyl-[acp] + Malonyl-[acyl-carrier protein] <=> 3-Oxohexadecanoyl-[acp] + CO2 + Acyl-carrier protein (R04968, EC 2.3.1.179, 2.3.1.41). Catalysed by 3-oxoacyl-[acyl-carrier-protein] synthase I: LVJ82_03325; 3-oxoacyl-[acyl-carrier-protein] synthase II: LVJ82_03340, fabF.
(26) 3-Oxohexadecanoyl-[acp] => (3R)-3-Hydroxypalmitoyl-[acyl-carrier protein]. (3R)-3-Hydroxypalmitoyl-[acyl-carrier protein] + NADP+ <=> 3-Oxohexadecanoyl-[acp] + NADPH + H+ (R04543, EC 1.1.1.100). Catalysed by 3-oxoacyl-[acyl-carrier protein] reductase: fabG, LVJ82_03800, LVJ82_04195.
(27) (3R)-3-Hydroxypalmitoyl-[acyl-carrier protein] => trans-Hexadec-2-enoyl-[acp]. (3R)-3-Hydroxypalmitoyl-[acyl-carrier protein] <=> trans-Hexadec-2-enoyl-[acp] + H2O (R04544, EC 4.2.1.59). Catalysed by 3-hydroxyacyl-[acyl-carrier-protein] dehydratase: fabZ.
(28) trans-Hexadec-2-enoyl-[acp] => Hexadecanoyl-[acp]. Hexadecanoyl-[acp] + NAD+ <=> trans-Hexadec-2-enoyl-[acp] + NADH + H+ (R04969, EC 1.3.1.9). Catalysed by enoyl-[acyl-carrier protein] reductase I: fabI. Alternatively: Hexadecanoyl-[acp] + NADP+ <=> trans-Hexadec-2-enoyl-[acp] + NADPH + H+ (R04970, EC 1.3.1.10). Catalysed by enoyl-[acyl-carrier protein] reductase I: fabI.

[Fatty acid biosynthesis, initiation (module M00082, complete in this genome)]
(1) Acetyl-CoA => Malonyl-CoA. ATP + Acetyl-CoA + HCO3- <=> ADP + Orthophosphate + Malonyl-CoA (R00742, EC 6.4.1.2). Catalysed by acetyl-CoA carboxylase, biotin carboxylase subunit: accC (LVJ82_00365), LVJ82_01710; acetyl-CoA carboxylase carboxyl transferase subunit alpha: LVJ82_14240; acetyl-CoA carboxylase carboxyl transferase subunit beta: accD (LVJ82_12780); acetyl-CoA carboxylase biotin carboxyl carrier protein: accB (LVJ82_00360), LVJ82_01715.
(2) Malonyl-CoA => Malonyl-[acyl-carrier protein]. Malonyl-CoA + Acyl-carrier protein <=> CoA + Malonyl-[acyl-carrier protein] (R01626, EC 2.3.1.39). Catalysed by [acyl-carrier-protein] S-malonyltransferase: fabD (LVJ82_04105).
(3) From the substrate of step 1: Acetyl-CoA => Acetyl-[acyl-carrier protein]. Reaction R01624.
(4) Acetyl-[acyl-carrier protein] + Malonyl-[acyl-carrier protein] => Acetoacetyl-[acp]. Reaction R04355 (LVJ82_03325, LVJ82_03340, fabF), as in step 1 of module M00083.
* Alternative to steps 3-4: Acetyl-CoA + Malonyl-[acyl-carrier protein] => Acetoacetyl-[acp]. Acetyl-CoA + Malonyl-[acyl-carrier protein] <=> Acetoacetyl-[acp] + CoA + CO2 (R10707, EC 2.3.1.180). Catalysed by 3-oxoacyl-[acyl-carrier-protein] synthase III: LVJ82_04115, LVJ82_18190.

[Further reactions]
* 3-Oxopalmitoyl-CoA <=> Tetradecanoyl-CoA + Acetyl-CoA. Tetradecanoyl-CoA + Acetyl-CoA <=> CoA + 3-Oxopalmitoyl-CoA (R03991, EC 2.3.1.16). Catalysed by acetyl-CoA acyltransferase: LVJ82_06505.
* 3-Oxotetradecanoyl-CoA <=> Lauroyl-CoA + Acetyl-CoA. Lauroyl-CoA + Acetyl-CoA <=> CoA + 3-Oxotetradecanoyl-CoA (R03858, EC 2.3.1.16). Catalysed by acetyl-CoA acyltransferase: LVJ82_06505.
* 3-Oxododecanoyl-CoA <=> Decanoyl-CoA + Acetyl-CoA. Decanoyl-CoA + Acetyl-CoA <=> CoA + 3-Oxododecanoyl-CoA (R04742, EC 2.3.1.16). Catalysed by acetyl-CoA acyltransferase: LVJ82_06505.
* 3-Oxodecanoyl-CoA <=> Octanoyl-CoA + Acetyl-CoA. Octanoyl-CoA + Acetyl-CoA <=> CoA + 3-Oxodecanoyl-CoA (R03778, EC 2.3.1.16). Catalysed by acetyl-CoA acyltransferase: LVJ82_06505.
* 3-Oxooctanoyl-CoA <=> Hexanoyl-CoA + Acetyl-CoA. Hexanoyl-CoA + Acetyl-CoA <=> CoA + 3-Oxooctanoyl-CoA (R04747, EC 2.3.1.16). Catalysed by acetyl-CoA acyltransferase: LVJ82_06505.
* 3-Oxohexanoyl-CoA <=> Butanoyl-CoA + Acetyl-CoA. Acetyl-CoA + Butanoyl-CoA <=> CoA + 3-Oxohexanoyl-CoA (R01177, EC 2.3.1.16, 2.3.1.9). Catalysed by acetyl-CoA C-acetyltransferase: LVJ82_11390, LVJ82_16430; acetyl-CoA acyltransferase: LVJ82_06505.
* Acetoacetyl-CoA <=> Acetyl-CoA. 2 Acetyl-CoA <=> CoA + Acetoacetyl-CoA (R00238, EC 2.3.1.16, 2.3.1.9). Catalysed by acetyl-CoA C-acetyltransferase: LVJ82_11390, LVJ82_16430; acetyl-CoA acyltransferase: LVJ82_06505.
* Hexadecanoic acid => Palmitoyl-CoA. ATP + Hexadecanoic acid + CoA <=> AMP + Palmitoyl-CoA + Diphosphate (R01280, EC 6.2.1.3). Catalysed by long-chain-fatty-acid---CoA ligase: LVJ82_05915.
* Hexadecanoyl-[acp] => 3-Oxostearoyl-[acp]. Hexadecanoyl-[acp] + Malonyl-[acyl-carrier protein] <=> 3-Oxostearoyl-[acp] + Acyl-carrier protein + CO2 (R07762, EC 2.3.1.179, 2.3.1.41). Catalysed by 3-oxoacyl-[acyl-carrier-protein] synthase I: LVJ82_03325; 3-oxoacyl-[acyl-carrier-protein] synthase II: LVJ82_03340, fabF.
* 3-Oxostearoyl-[acp] => (3R)-3-Hydroxyoctadecanoyl-[acyl-carrier protein]. 3-Oxostearoyl-[acp] + NADPH + H+ <=> (3R)-3-Hydroxyoctadecanoyl-[acyl-carrier protein] + NADP+ (R07763, EC 1.1.1.100). Catalysed by 3-oxoacyl-[acyl-carrier protein] reductase: fabG, LVJ82_03800, LVJ82_04195.
* (3R)-3-Hydroxyoctadecanoyl-[acyl-carrier protein] => (2E)-Octadecenoyl-[acp]. (3R)-3-Hydroxyoctadecanoyl-[acyl-carrier protein] <=> (2E)-Octadecenoyl-[acp] + H2O (R07764, EC 2.3.1.-, 4.2.1.-). Catalysed by 3-hydroxyacyl-[acyl-carrier-protein] dehydratase: fabZ.
* (2E)-Octadecenoyl-[acp] => Octadecanoyl-[acyl-carrier protein]. (2E)-Octadecenoyl-[acp] + NADH + H+ <=> Octadecanoyl-[acyl-carrier protein] + NAD+ (R07765, EC 1.3.1.9). Catalysed by enoyl-[acyl-carrier protein] reductase I: fabI.

[Modules complete in this genome]
* beta-Oxidation, acyl-CoA synthesis (M00086)
* Fatty acid biosynthesis, initiation (M00082)
* Fatty acid biosynthesis, elongation (M00083)
